Cardiolipin Biosynthesis CL(i-12:0/i-13:0/i-17:0/a-17:0)[rac] (SMP0557734)

Organism: Bos taurus
Category: Metabolite Pathway / Metabolic
Propagated by homology from SMP0382383

Summary:
Cardiolipin (CL) is an important component of the inner mitochondrial membrane where it constitutes about 20% of the total lipid composition. It is essential for the optimal function of numerous enzymes that are involved in mitochondrial energy metabolism (Wikipedia). Cardiolipin biosynthesis occurs mainly in the mitochondria, but there also exists an alternative synthesis route for CDP-diacylglycerol that takes place in the endoplasmic reticulum. This second route may supplement this pathway. All membrane-localized enzymes are coloured dark green in the image. First, dihydroxyacetone phosphate (or glycerone phosphate) from glycolysis is used by the cytosolic enzyme glycerol-3-phosphate dehydrogenase [NAD(+)] to synthesize sn-glycerol 3-phosphate. Second, the mitochondrial outer membrane enzyme glycerol-3-phosphate acyltransferase esterifies an acyl-group to the sn-1 position of sn-glycerol 3-phosphate to form 1-acyl-sn-glycerol 3-phosphate (lysophosphatidic acid or LPA). Third, the enzyme 1-acyl-sn-glycerol-3-phosphate acyltransferase converts LPA into phosphatidic acid (PA or 1,2-diacyl-sn-glycerol 3-phosphate) by esterifying an acyl-group to the sn-2 position of the glycerol backbone. PA is then transferred to the inner mitochondrial membrane to continue cardiolipin synthesis. Fourth, magnesium-dependent phosphatidate cytidylyltransferase catalyzes the conversion of PA into CDP-diacylglycerol. Fifth, CDP-diacylglycerol--glycerol-3-phosphate 3-phosphatidyltransferase synthesizes phosphatidylglycerophosphate (PGP). Sixth, phosphatidylglycerophosphatase and protein-tyrosine phosphatase dephosphorylates PGP to form phosphatidylglycerol (PG). Last, cardiolipin synthase catalyzes the synthesis of cardiolipin by transferring a phosphatidyl group from a second CDP-diacylglycerol to PG. It requires a divalent metal cation cofactor.

Proteins:
Glycerol-3-phosphate dehydrogenase [NAD(+)], cytoplasmic (GPD1, Q5EA88); Glycerol-3-phosphate dehydrogenase [NAD(+)], cytoplasmic (GPD1, Q2HJE6); Phosphatidate cytidylyltransferase 2 (CDS2, A0JNC1); CDP-diacylglycerol--glycerol-3-phosphate 3-phosphatidyltransferase, mitochondrial (PGS1, Q2KJ28); Glycerol-3-phosphate acyltransferase; 1-Acyl-sn-glycerol-3-phosphate acyltransferase epsilon; Phosphatidylglycerophosphatase and protein-tyrosine phosphatase 1; Cardiolipin synthase

Genes in the diagram:
GPAM, AGPAT4, PTPMT1, CRLS1

Metabolites:
CDP-DG(i-12:0/i-13:0); CDP-DG(i-17:0/a-17:0); Coenzyme A; Cytidine monophosphate; Cytidine triphosphate; Dihydroxyacetone phosphate; Glycerol 3-phosphate; Hydrogen Ion; Isododecanoyl-CoA; Isotridecanoyl-CoA; LysoPA(i-12:0/0:0); NAD; NADH; PA(i-12:0/i-13:0); PG(16:0/16:0); PGP(i-12:0/i-13:0); Phosphate; Pyrophosphate; Water

Reactions among these elements:
1. Dihydroxyacetone phosphate + NADH => Glycerol 3-phosphate + NAD; catalyst: Glycerol-3-phosphate dehydrogenase [NAD(+)], cytoplasmic (GPD1)
2. Isododecanoyl-CoA + Glycerol 3-phosphate => Coenzyme A + LysoPA(i-12:0/0:0); catalyst: Glycerol-3-phosphate acyltransferase
3. LysoPA(i-12:0/0:0) + Isotridecanoyl-CoA => PA(i-12:0/i-13:0) + Coenzyme A; catalyst: 1-Acyl-sn-glycerol-3-phosphate acyltransferase epsilon
4. Cytidine triphosphate + PA(i-12:0/i-13:0) => Pyrophosphate + CDP-DG(i-12:0/i-13:0); catalyst: Phosphatidate cytidylyltransferase 2
5. CDP-DG(i-12:0/i-13:0) + Glycerol 3-phosphate => PGP(i-12:0/i-13:0) + Cytidine monophosphate; catalyst: CDP-diacylglycerol--glycerol-3-phosphate 3-phosphatidyltransferase, mitochondrial

References:
PMID 16305752, PMID 16276094, PMID 19393038